One subsystem of AGORA2 Escherichia coli PA11, a genome-scale metabolic model of Escherichia coli PA11, version 2.01: 25 reactions and 24 genes.

1. 3-hydroxycinnamate hydroxylase, EC 1.14.13.-
   3-hydroxycinnamic acid + H+ + NADH + O2 -> 2,3-dihydroxicinnamic acid + H2O + NAD+  (cytosol)
   Genes: BB94_RS21010
   MetaNetX MNXR156

2. 3-(3-hydroxy-phenyl)propionate hydroxylase, EC 1.14.13.-
   3-(3-hydroxy-phenyl)propionate + H+ + NADH + O2 -> 3-(2,3-Dihydroxyphenyl)propanoate + H2O + NAD+  (cytosol)
   Genes: BB94_RS21010
   MetaNetX MNXR162

3. Cinnamate dioxygenase, EC 1.14.12.19, 1.14.12.-
   trans-Cinnamate + H+ + NADH + O2 -> cis-3-(3-carboxyethenyl)-3,5-cyclohexadiene-1,2-diol + NAD+  (cytosol)
   Genes: BB94_RS09040 or BB94_RS09035
   MetaNetX MNXR1169

4. 2,3-dihydroxycinnamate dehydrogenase, EC 1.3.1.87
   cis-3-(3-carboxyethenyl)-3,5-cyclohexadiene-1,2-diol + NAD+ -> 2,3-dihydroxicinnamic acid + H+ + NADH  (cytosol)
   Genes: BB94_RS09030
   MetaNetX MNXR1546

5. 3-deoxy-D-arabino-heptulosonate 7-phosphate synthetase, EC 4.1.2.15
   D-Erythrose 4-phosphate + H2O + Phosphoenolpyruvate -> 2-Dehydro-3-deoxy-D-arabino-heptonate 7-phosphate + phosphate  (cytosol)
   Genes: unknown gene and (BB94_RS13665 or BB94_RS19140 or BB94_RS08765) and unknown gene
   MetaNetX MNXR1486

6. 3-dehydroquinate synthase, EC 4.2.3.4
   2-Dehydro-3-deoxy-D-arabino-heptonate 7-phosphate -> 3-Dehydroquinate + phosphate  (cytosol)
   Genes: BB94_RS04745
   MetaNetX MNXR1594

7. 3-dehydroquinate dehydratase, irreversible, EC 4.2.1.10
   3-Dehydroquinate -> 3-Dehydroshikimate + H2O  (cytosol)
   Genes: BB94_RS13730
   MetaNetX MNXR55233

8. shikimate dehydrogenase, EC 1.1.1.25
   3-Dehydroshikimate + H+ + NADPH <-> NADP+ + Shikimate  (cytosol)
   Genes: BB94_RS05155 or BB94_RS13735
   MetaNetX MNXR55917

9. shikimate kinase, EC 2.7.1.71
   ATP + Shikimate -> ADP + H+ + Shikimate 5-phosphate  (cytosol)
   Genes: 1051349.3.4146_1.peg
   MetaNetX MNXR4842

10. 3-phosphoshikimate 1-carboxyvinyltransferase, EC 2.5.1.19
   Phosphoenolpyruvate + Shikimate 5-phosphate <-> 5-O-(1-Carboxyvinyl)-3-phosphoshikimate + phosphate  (cytosol)
   Genes: 1051349.3.1148_6.peg
   MetaNetX MNXR4464

11. chorismate synthase, EC 4.2.3.5
   5-O-(1-Carboxyvinyl)-3-phosphoshikimate -> chorismate + phosphate  (cytosol)
   Genes: 1051349.3.2960.peg
   MetaNetX MNXR1160

12. chorismate mutase, EC 5.4.99.5
   chorismate -> Prephenate  (cytosol)
   Genes: 1051349.3.3254_10_13.peg or 1051349.3.3255_10_23.peg
   MetaNetX MNXR1159

13. L-arogenate:2-oxoglutarate aminotransferase, EC 2.6.1.57
   L-Arogenate + Oxaloacetate <-> L-aspartate + Prephenate  (cytosol)
   Genes: 1051349.3.1168_21.peg or 1051349.3.2634_20.peg or 1051349.3.4846_16.peg
   MetaNetX MNXR8691

14. prephenate dehydratase, EC 4.2.1.51
   H+ + Prephenate -> CO2 + H2O + keto-phenylpyruvate  (cytosol)
   Genes: 1051349.3.3254_10_13.peg
   MetaNetX MNXR4404

15. Phenylalanine Transaminase, EC 2.6.1.1, 2.6.1.42, 2.6.1.5, 2.6.1.57, 2.6.1.58, 2.6.1.9
   2-Oxoglutarate + L-phenylalanine <-> L-glutamate + keto-phenylpyruvate  (cytosol)
   Genes: 1051349.3.1168_21.peg or 1051349.3.2634_20.peg or 1051349.3.4846_16.peg
   Rhea 25155; KEGG R00694; MetaNetX MNXR102631

16. 2-hydroxy-6-ketonona-2,4-dienedioic acid hydrolase, EC 3.7.1.-
   H2O + 2-Hydroxy-6-oxonona-2,4-diene-1,9-dioate -> H+ + 2-Oxopent-4-enoate + Succinate  (cytosol)
   Genes: BB94_RS21000
   MetaNetX MNXR71753

17. 2-oxopent-4-enoate hydratase, EC 4.2.1.80
   H2O + 2-Oxopent-4-enoate -> 4-Hydroxy-2-oxopentanoate  (cytosol)
   Genes: BB94_RS20995
   MetaNetX MNXR69594

18. 4-hydroxy-2-oxopentanoate aldolase, EC 4.1.3.39
   4-Hydroxy-2-oxopentanoate -> Acetaldehyde + Pyruvate  (cytosol)
   Genes: BB94_RS20985
   MetaNetX MNXR2997

19. 2-hydroxy-6-ketononotrienedioate hydrolase, EC 3.7.1.14
   H2O + 2-hydroxy-6-ketononatrienedioate -> Fumarate + H+ + 2-Oxopent-4-enoate  (cytosol)
   Genes: BB94_RS21000
   MetaNetX MNXR79300

20. Melilotate 3-monooxygenase, EC 1.14.13.4
   H+ + Melilotate + NADH + O2 -> 3-(2,3-Dihydroxyphenyl)propanoate + H2O + NAD+  (cytosol)
   Genes: BB94_RS21010
   MetaNetX MNXR7422

21. Phenylacetate Coenzyme A Ligase, EC 6.2.1.30
   ATP + CoA + phenylacetate -> AMP + phenylacetyl-CoA(4-) + Diphosphate  (cytosol)
   Rhea 20959; KEGG R02539; MetaNetX MNXR102315

22. predicted multicomponent oxygenase/reductase subunit for phenylacetic acid degradation, EC 1.14.13.149
   H2O + O2 + phenylacetyl-CoA(4-) -> cis-dihydrodiol derivative of phenylacetyl-CoA  (cytosol)

23. Beta-ketoadipyl-CoA thiolase, EC 2.3.1.16
   CoA + cis-dihydrodiol derivative of phenylacetyl-CoA + H2O -> Acetyl-CoA + 3-hydroxyadipyl-CoA  (cytosol)

24. Phenylpropanoate Dioxygenase, EC 1.14.12.19
   H+ + NADH + O2 + Phenylpropanoate -> cis-3-(3-carboxyethyl)-3,5-cyclohexadiene-1,2-diol + NAD+  (cytosol)
   Genes: BB94_RS09040 or BB94_RS09035 or (BB94_RS0125340 and BB94_RS09025)
   MetaNetX MNXR4410

25. 2,3-dihydroxyphenylpropionate dehydrogenase, EC 1.3.1.87
   cis-3-(3-carboxyethyl)-3,5-cyclohexadiene-1,2-diol + NAD+ -> 3-(2,3-Dihydroxyphenyl)propanoate + H+ + NADH  (cytosol)
   Genes: BB94_RS09030
   MetaNetX MNXR1582

Genes: BB94_RS21010, 1051349.3.3254_10_13.peg, 1051349.3.3255_10_23.peg, 1051349.3.2960.peg, BB94_RS09040, BB94_RS09035, BB94_RS13665, BB94_RS19140, BB94_RS08765, BB94_RS09030, BB94_RS04745, BB94_RS13730, BB94_RS21000, BB94_RS20985, 1051349.3.1168_21.peg, 1051349.3.2634_20.peg, 1051349.3.4846_16.peg, BB94_RS20995, BB94_RS0125340, BB94_RS09025, 1051349.3.1148_6.peg, BB94_RS05155, BB94_RS13735, 1051349.3.4146_1.peg

Subsystem: Phenylalanine metabolism